One subsystem of Path2Models BMID000000142306, a genome-scale metabolic model of Sinorhizobium meliloti (strain SM11): 22 reactions and 44 genes.
The model assigns no subsystems; reactions are grouped by the KEGG pathway of their KEGG reaction, so a group may be only a fragment of its pathway. Arrows are two-way because the pipeline did not curate directions.

reaction | equation | compartment | EC | gene rule | PMID
(S)-3-Hydroxybutanoyl-CoA hydro-lyase | H2O + crotonoyl-CoA(4-) <=> (S)-3-hydroxybutanoyl-CoA(4-) | intracellular | 4.2.1.-, 4.2.1.116, 4.2.1.17, 4.2.1.55 | SM11_chr0159 or SM11_chr3846 or SM11_pD0173 | -
(S)-3-Hydroxybutanoyl-CoA:NAD+ oxidoreductase | H(+) + NADH(2-) + acetoacetyl-CoA(4-) <=> (S)-3-hydroxybutanoyl-CoA(4-) + NAD(+) | intracellular | 1.1.1.157, 1.1.1.211, 1.1.1.35 | SM11_chr0159 or SM11_chr2806 | -
(S)-3-Hydroxybutanoyl-CoA 3-epimerase | (R)-3-hydroxybutanoyl-CoA(4-) <=> (S)-3-hydroxybutanoyl-CoA(4-) | intracellular | 5.1.2.3 | SM11_chr0159 | -
(S)-3-Hydroxybutanoyl-CoA:NADP+ oxidoreductase | H(+) + acetoacetyl-CoA(4-) + NADPH <=> (S)-3-hydroxybutanoyl-CoA(4-) + NADP(+) | intracellular | 1.1.1.157, 1.1.1.35 | SM11_chr2806 or SM11_chr0159 | -
Succinate-semialdehyde:NADP+ oxidoreductase | 2 H(+) + succinate(2-) + NADPH <=> 4-oxobutanoate + H2O + NADP(+) | intracellular | 1.2.1.16, 1.2.1.79 | SM11_pC0616 or SM11_pC1139 or SM11_pC1600 or SM11_pD0744 or SM11_pD1235 | -
(R)-3-Hydroxybutanoyl-CoA:NADP+ oxidoreductase | H(+) + acetoacetyl-CoA(4-) + NADPH <=> (R)-3-hydroxybutanoyl-CoA(4-) + NADP(+) | intracellular | 1.1.1.36 | SM11_chr3389 | -
R04254 | CoA + poly(3-hydroxybutyrate) <=> (R)-3-hydroxybutanoyl-CoA(4-) | intracellular | 2.3.1.- | SM11_chr1674 | -
Succinate-semialdehyde:NAD+ oxidoreductase | 2 H(+) + NADH(2-) + succinate(2-) <=> 4-oxobutanoate + H2O + NAD(+) | intracellular | 1.2.1.16, 1.2.1.24 | SM11_pC0616 or SM11_pC1139 or SM11_pC1600 or SM11_pD0744 or SM11_pD1235 | -
(R)-3-Hydroxybutanoate:NAD+ oxidoreductase | (R)-3-hydroxybutanoate + NAD(+) <=> H(+) + NADH(2-) + acetoacetate | intracellular | 1.1.1.30 | SM11_pD0463 | -
(S)-3-hydroxy-3-methylglutaryl-CoA acetoacetate-lyase (acetyl-CoA-forming) | acetoacetate + acetyl-CoA(4-) <=> (3S)-3-hydroxy-3-methylglutaryl-CoA(5-) | intracellular | 4.1.3.4 | SM11_pD0888 | -
succinyl-CoA:acetoacetate CoA-transferase | acetoacetate + succinyl-CoA(5-) <=> acetoacetyl-CoA(4-) + succinate(2-) | intracellular | 2.8.3.5 | SM11_pC1216 | -
Acetyl-CoA:acetyl-CoA C-acetyltransferase | CoA + acetoacetyl-CoA(4-) <=> 2 acetyl-CoA(4-) | intracellular | 2.3.1.16, 2.3.1.9 | SM11_chr0160 or SM11_chr0541 or SM11_chr1715 or SM11_chr3390 or SM11_pC0858 or SM11_pC1218 | -
(E)-Glutaconate CoA-transferase | H(+) + 2-hydroxyglutarate(2-) + acetyl-CoA(4-) <=> acetate + 2-Hydroxyglutaryl-CoA | intracellular | 2.8.3.12 | SM11_pD0124 or SM11_pD0125 | -
Acetyl-CoA:formate C-acetyltransferase | CoA + pyruvate <=> acetyl-CoA(4-) + formate | intracellular | 1.97.1.4, 2.3.1.54 | SM11_chr2118 or SM11_chr2121 or SM11_chr2122 or SM11_chr2123 or SM11_chr3107 or SM11_chr3227 | -
pyruvate:ferredoxin 2-oxidoreductase (CoA-acetylating) | H(+) + CO(2) + reduced ferredoxin + acetyl-CoA(4-) <=> CoA + oxidized ferredoxin + pyruvate | intracellular | 1.2.7.-, 1.2.7.1 | SM11_chr2118 or SM11_chr2121 or SM11_chr2122 or SM11_chr2123 or SM11_chr3107 or SM11_chr3227 | -
4-aminobutyrate transaminase (pyruvate dependent) | 4-oxobutanoate + L-alanine zwitterion <=> 4-aminobutanoate + pyruvate | intracellular | 2.6.1.-, 2.6.1.96 | SM11_pD1234 or SM11_chr2743 or SM11_pD0743 | -
4-aminobutanoate:2-oxoglutarate aminotransferase | 4-oxobutanoate + L-glutamate <=> 4-aminobutanoate + 2-oxoglutarate | intracellular | 2.6.1.19 | SM11_chr2743 or SM11_pD0743 or SM11_pD1234 | -
pyruvate:pyruvate acetaldehydetransferase (decarboxylating) | H(+) + 2 pyruvate <=> CO(2) + 2-acetyllactate | intracellular | 2.2.1.6, 4.1.3.18 | SM11_chr0193 or SM11_chr1112 or SM11_chr1205 or SM11_chr1206 or SM11_pC0439 | -
(R)-Malate:NAD+ oxidoreductase (decarboxylating) | (R)-malate(2-) + NAD(+) <=> NADH(2-) + CO(2) + pyruvate | intracellular | 1.1.1.83 | SM11_pC0617 | -
Acetoacetate:CoA ligase (AMP-forming) | diphosphate(3-) + acetoacetyl-CoA(4-) + AMP <=> CoA + acetoacetate + ATP | intracellular | 6.2.1.16 | SM11_chr0366 | -
Succinate:ubiquinone oxidoreductase | succinate(2-) + Ubiquinone <=> Ubiquinol + fumarate(2-) | intracellular | 1.3.5.1 | SM11_chr3248 or SM11_chr3249 or SM11_chr3250 or SM11_chr3251 | -
Maleate cis-trans-isomerase | fumarate(2-) <=> maleate(2-) | intracellular | 5.2.1.1 | SM11_pC0455 or SM11_pD1191 | -

Genes: SM11_chr0159, SM11_chr2806, SM11_chr3846, SM11_pD0173, SM11_chr0160, SM11_chr0541, SM11_chr1715, SM11_chr3390, SM11_pC0858, SM11_pC1218, SM11_pD0888, SM11_pD0463, SM11_pC1216, SM11_pC0616, SM11_pC1139, SM11_pC1600, SM11_pD0744, SM11_pD1235, SM11_chr2743, SM11_pD0743, SM11_pD1234, SM11_chr0193, SM11_chr1112, SM11_chr1205, SM11_chr1206, SM11_pC0439, SM11_chr3389, SM11_chr0366, SM11_chr1674, SM11_pC0617, SM11_pC0455, SM11_pD1191, SM11_pD0124, SM11_pD0125, SM11_chr2118, SM11_chr2121, SM11_chr2122, SM11_chr2123, SM11_chr3107, SM11_chr3227, SM11_chr3248, SM11_chr3249, SM11_chr3250, SM11_chr3251

Subsystem: Butanoate metabolism